Glycine, serine and threonine metabolism in Methanosarcina barkeri str. Fusaro
Subsystem of Methanosarcina_barkeri_str._fusaro_SEED_model (yw595/SEED), a genome-scale metabolic model of Methanosarcina barkeri str. Fusaro. It holds 10 reactions and 13 genes.
The model file names no subsystems; reactions are grouped by the subsystem or pathway that their identifiers have in BiGG, VMH, KEGG or MetaCyc, so a group may be only a fragment of its pathway.

reaction | equation | compartment | EC | gene rule | PMID
ATP:L-aspartate 4-phosphotransferase | ATP + L-Aspartate + H+ <-> ADP + 4-Phospho-L-aspartate | cytosol | 2.7.2.4 | peg.335 | -
L-Aspartate-4-semialdehyde:NADP+ oxidoreductase (phosphorylating) | NADPH + 4-Phospho-L-aspartate -> NADP + Phosphate + L-Aspartate4-semialdehyde | cytosol | 1.2.1.11 | peg.145 | -
L-Homoserine:NADP+ oxidoreductase | NADP + L-Homoserine <-> NADPH + H+ + L-Aspartate4-semialdehyde | cytosol | 1.1.1.3 | peg.2830 | -
L-Homoserine:NAD+ oxidoreductase | NAD + L-Homoserine <-> NADH + H+ + L-Aspartate4-semialdehyde | cytosol | 1.1.1.3 | peg.2830 | -
3-Phosphoserine:2-oxoglutarate aminotransferase | 2-Oxoglutarate + phosphoserine <-> L-Glutamate + 3-Phosphonooxypyruvate | cytosol | 2.6.1.52 | peg.1299 | -
dihydrolipoylprotein:NAD+ oxidoreductase | NADH + H+ + Lipoylprotein -> NAD + Dihydrolipolprotein | cytosol | 1.8.1.4 | peg.3565 | -
O-Phospho-L-homoserine phospho-lyase (adding water) | H2O + O-Phospho-L-homoserine -> Phosphate + H+ + L-Threonine | cytosol | 4.2.99.2 | (peg.2545) or (peg.3438) | -
L-threonine ammonia-lyase | L-Threonine -> NH3 + 2-Oxobutyrate | cytosol | 4.3.1.19 | GAPFILLING | -
L-O-Phosphoserine phosphohydrolase | H2O + phosphoserine -> Phosphate + L-Serine + H+ | cytosol | 3.1.3.3 | (peg.1104 and peg.1105) or (peg.1900) | -
L-Serine hydro-lyase (adding indoleglycerol-phosphate) | L-Serine + Indoleglycerol phosphate <-> H2O + L-Tryptophan + Glyceraldehyde3-phosphate | cytosol | 4.2.1.20 | peg.2793 and peg.2794 | -

Genes: peg.335, peg.2830, peg.2793, peg.2794, peg.1299, peg.145, peg.3565, peg.2545, peg.3438, peg.1104, peg.1105, peg.1900, GAPFILLING